Pyrimidine metabolism in Homo sapiens
Subsystem of MALME_3M (SysBioChalmers/EnzymeConstrained_humanModels), a genome-scale metabolic model of Homo sapiens. It holds 64 reactions and 60 genes.

reaction | equation | compartment | EC | gene rule | PMID
HMR_4030 | ADP + CTP ⇌ ATP + CDP | mitochondria | 2.7.4.6 | NME1-NME2 or NME3 or NME4 or NME5 or NME7 or NME6 or NME1 or NME2 | 132087
HMR_4670 | ADP + dCTP ⇌ ATP + dCDP | cytosol | 2.7.4.6 | NME1-NME2 or NME3 or NME4 or NME5 or NME7 or NME6 or NME1 or NME2 | 11768308, 2546816, 2832402
HMR_4512 | ADP + dCDP ⇌ ATP + dCMP | cytosol | 2.7.4.14 | CMPK1 | 10462544, 11912132
HMR_4510 | dCMP + H2O → deoxycytidine + Pi | cytosol | 3.1.3.5 | NT5C2 or NT5C3A or NT5C or NT5E or NT5C3B or RBAK or NT5M | 11690631, 17405878, 6284244, 7999131
HMR_4513 | ATP + deoxycytidine → ADP + dCMP + H+ | cytosol | 2.7.1.74 | DCK | 12036920, 1657002, 213049, 8399394, 9342341, 9593124
HMR_4673 | ADP + dUTP ⇌ ATP + dUDP | cytosol | 2.7.4.6 | NME1-NME2 or NME3 or NME4 or NME5 or NME7 or NME6 or NME1 or NME2 | 132087
HMR_4675 | ATP + dUDP → ADP + dUTP | mitochondria | 2.7.4.6 | NME1-NME2 or NME3 or NME4 or NME5 or NME7 or NME6 or NME1 or NME2 | 132087
HMR_4643 | dUTP + H2O → dUMP + H+ + PPi | mitochondria | 3.6.1.23, 3.6.1.19 | ITPA or DUT | 8631816
HMR_6621 | dUTP + H2O + oxidized thioredoxin ⇌ thioredoxin + UTP | mitochondria | 1.17.4.1 | (TXN2 or TXN) and RRM2B and RRM1 and RRM2 | 6997299, 8483833
RE0456M: Ribonucleoside-Diphosphate Reductase | thioredoxin + UTP ⇌ dUTP + H2O + mitooxidized thioredoxin | mitochondria | 1.17.4.1 | - | 6997299, 8483833
HMR_6615 | dADP + dTTP ⇌ dATP + dTDP | mitochondria | 2.7.4.6 | NME1-NME2 or NME3 or NME4 or NME5 or NME7 or NME6 or NME1 or NME2 | 3026468
HMR_6612 | dADP + dTDP ⇌ dATP + dTMP | mitochondria | 2.7.4.9 | DTYMK | 8024690
HMR_4484 | dTMP + H2O → Pi + thymidine | mitochondria | 3.1.3.5, 3.1.3.35 | NT5C2 or NT5C3A or NT5C or NT5E or NT5C3B or RBAK or NT5M | 14235544, 15262124, 15990964
DTMPKm: DTMP Kinase in Mitochondria | ATP + dTMP → ADP + dTDP | mitochondria | 2.7.4.12, 2.7.4.13, 2.7.4.9 | DTYMK | 17403938
HMR_6616 | dADP + dTTP ⇌ dATP + dTDP | nucleus | 2.7.4.6 | NME1-NME2 or NME3 or NME4 or NME5 or NME7 or NME6 or NME1 or NME2 | 3026468
HMR_3931 | H+ + NADPH + oxidized thioredoxin → NADP+ + thioredoxin | cytosol | 1.8.1.9 | TXNRD2 or TXNRD3 or TXNRD1 | 10462449, 11060283, 15110392
HMR_4008 | ADP + UDP ⇌ ATP + UMP | cytosol | 2.7.4.14, 2.7.4.4 | CMPK1 | 10462544, 11912132, 132087, 7581800, 8867780
HMR_3970 | H2O + UMP → Pi + uridine | cytosol | 3.1.3.5 | NT5C2 or NT5C3A or NT5C or NT5E or NT5C3B or NT5M | -
HMR_3969 | ITP + uridine → H+ + IDP + UMP | cytosol | 2.7.1.48 | UCK1 or UCK2 | -
HMR_4579 | Pi + uridine ⇌ ribose-1-phosphate + uracil | cytosol | 2.4.2.3 | UPP1 | 8339277
HMR_4343 | PRPP + uracil → PPi + UMP | cytosol | 2.4.2.9 | UPRT | -
HMR_4345 | 5,6-Dihydrouracil + NADP+ ⇌ H+ + NADPH + uracil | cytosol | 1.3.1.2 | DPYD | 15450176, 8429016
HMR_5299 | ATP + uridine → ADP + H+ + UMP | cytosol | 2.7.1.48 | UCK1 or UCK2 or UCKL1 | 11306702, 9923963
HMR_5352 | dUTP + uridine → dUDP + H+ + UMP | cytosol | 2.7.1.48 | UCK1 or UCK2 or UCKL1 | 11306702, 11494055, 64250, 9923963
HMR_4034 | 2 ATP + glutamine + H2O + HCO3- → 2 ADP + carbamoyl-phosphate + glutamate + 2 H+ + Pi | cytosol | 6.3.5.5 | CAD | 2472341, 29209, 8089153
HMR_4050 | H+ + N-carbamoyl-L-aspartate + Pi ⇌ aspartate + carbamoyl-phosphate | cytosol | 2.1.3.2 | CAD | 13319326, 29209
HMR_4036 | H+ + orotidine-5-phosphate → CO2 + UMP | cytosol | 4.1.1.23 | UMPS | 856170, 8631878, 9042911
HMR_4059 | H2O + UDP → H+ + Pi + UMP | endoplasmic reticulum | 3.6.1.5, 3.6.1.6 | ENTPD1 or CANT1 or ENTPD5 or ENTPD4 or ENTPD6 | 10858452
HMR_4060 | H2O + UDP → H+ + Pi + UMP | extracellular | 3.6.1.5, 3.6.1.6 | ENTPD1 or CANT1 or ENTPD5 or ENTPD4 or ENTPD6 | 10858452
HMR_4127 | H2O + UDP-glucose → glucose-1-phosphate + 2 H+ + UMP | cytosol | 3.6.1.8, 3.6.1.9, 3.6.1.45 | NUDT14 or ENPP1 | 11579996, 11946484, 12429023, 12846830, 1315502, 2822037, 2848456, 3001038, 4403504, 7532398, 7860751, 8001561
HMR_4177 | CMP + H2O → cytidine + Pi | cytosol | 3.1.3.5 | NT5C2 or NT5C3A or NT5C or NT5E or NT5C3B or RBAK or NT5M | 7479738
HMR_4182 | cytidine + GTP → CMP + GDP + H+ | cytosol | 2.7.1.- | FAM20B or FN3KRP or NOL9 or FN3K or FGGY | -
HMR_4676 | cytidine + dUTP → CMP + dUDP + H+ | cytosol | 2.7.1.48 | UCK1 or UCK2 or UCKL1 | 11306702, 9923963
HMR_4179 | CMP + H2O → cytidine + Pi | extracellular | 3.1.3.5 | NT5C2 or NT5C3A or NT5C or NT5E or NT5C3B or RBAK or NT5M | 7479738
HMR_4192 | CTP + H2O → CDP + H+ + Pi | extracellular | 3.6.1.5 | ENTPD1 | 15652174, 16752921, 17095758
HMR_4183 | CDP + H2O → CMP + H+ + Pi | extracellular | 3.6.1.5 | ENTPD1 | 15652174, 16752921, 17095758
HMR_4210 | H+ + PEP + UDP → pyruvate + UTP | cytosol | 2.7.1.40 | PKM or PKLR | 1009117, 7154942
HMR_6627 | dTDP + H+ + PEP ⇌ dTTP + pyruvate | cytosol | 2.7.1.40 | PKM or PKLR | 8967971, 10585400
HMR_6614 | dADP + dTTP ⇌ dATP + dTDP | cytosol | 2.7.4.6 | NME1-NME2 or NME3 or NME4 or NME5 or NME7 or NME6 or NME1 or NME2 | 3026468
HMR_4635 | ADP + dTTP ⇌ ATP + dTDP | cytosol | 2.7.4.6 | NME1-NME2 or NME3 or NME4 or NME5 or NME7 or NME6 or NME1 or NME2 | 132087
HMR_4637 | ADP + dTDP ⇌ ATP + dTMP | cytosol | 2.7.4.12, 2.7.4.9 | DTYMK | 8845311
HMR_4056 | dTMP + H2O → Pi + thymidine | cytosol | 3.1.3.5, 3.1.3.35 | NT5C2 or NT5C3A or NT5C or NT5E or NT5C3B or RBAK or NT5M | 14235544, 15262124, 15990964
HMR_4485 | 2-deoxy-D-ribose-1-phosphate + thymine ⇌ Pi + thymidine | cytosol | 2.4.2.1, 2.4.2.4 | TYMP or PNP | 15262124, 15990964
HMR_4644 | 5,10-methylene-THF + dUMP ⇌ dihydrofolate + dTMP | cytosol | 2.1.1.45 | TYMS | 15375535, 15992031, 34155, 3567221, 8621617
HMR_4006 | ADP + UTP ⇌ ATP + UDP | cytosol | 2.7.4.6 | NME1-NME2 or NME3 or NME4 or NME5 or NME7 or NME6 or NME1 or NME2 | 132087
HMR_4032 | ATP + NH3 + UTP → ADP + CTP + H+ + Pi | cytosol | 6.3.4.2 | CTPS2 or CTPS1 | 10064135, 7695960, 8365402, 932036
HMR_4028 | ADP + CTP ⇌ ATP + CDP | cytosol | 2.7.4.6 | NME1-NME2 or NME3 or NME4 or NME5 or NME7 or NME6 or NME1 or NME2 | 132087
HMR_4194 | ATP + glutamine + H2O + UTP → ADP + CTP + glutamate + 2 H+ + Pi | cytosol | 6.3.4.2 | CTPS2 or CTPS1 | 16820675, 932036
HMR_4211 | H2O + UTP → H+ + PPi + UMP | extracellular | 3.6.1.19 | ITPA | 15652174, 16752921, 17095758
HMR_4346 | 5,6-Dihydrouracil + H2O → 3-ureidopropionate + H+ | cytosol | 3.5.2.2 | DPYSL2 or DPYSL3 | 2827580
HMR_4470 | H+ + NADH + thymine → dihydrothymine + NAD+ | cytosol | 1.3.1.2 | DPYD | 1260500, 8615641
HMR_4471 | H+ + NADH + thymine → dihydrothymine + NAD+ | mitochondria | 1.3.1.2 | DPYD | 1260500, 8615641
HMR_4472 | H+ + NADPH + thymine → dihydrothymine + NADP+ | cytosol | 1.3.1.2 | DPYD | 15450176
HMR_4577 | orotidine-5-phosphate + PPi ⇌ orotate + PRPP | cytosol | 2.4.2.10 | UMPS | 6338005
HMR_4575 | (S)-dihydroorotate [cytosol] + ubiquinone [mitochondria] ⇌ orotate [cytosol] + ubiquinol [mitochondria] | several | 1.3.5.2, 1.3.1.14 | DHODH | 184741, 199900, 216313, 2540819, 3733756, 6186531, 7196415, 8925840, 9179295
HMR_4608 | (S)-dihydroorotate + H2O ⇌ H+ + N-carbamoyl-L-aspartate | cytosol | 3.5.2.3 | CAD | 2903106, 4831620
HMR_6622 | thioredoxin + UTP → dUTP + H2O + oxidized thioredoxin | nucleus | 1.17.4.1 | (TXN2 or TXN) and RRM2B and RRM1 and RRM2 | 6997299, 8483833
HMR_6624 | deoxyuridine + dGTP → dGDP + dUMP + H+ | mitochondria | 2.7.1.21 | TK2 | 11812127
HMR_8072 | 2-deoxy-D-ribose-1-phosphate + H2O → deoxyribose + Pi | cytosol | - | - | -
r0410: 2-Deoxyguanosine 5-Triphosphate Pyrophosphohydrolase | H2O + dGTP ⇌ H+ + PPi + dGMP | extracellular | 3.6.1.19 | ITPA | 15652174, 16752921, 17095758
r0497: DTTP Nucleotidohydrolase | H2O + dTTP ⇌ H+ + Pi + dTDP | extracellular | 3.6.1.39 | ENTPD1 | 1320895, 6097526, 6297538
r0494: DTDP Diphosphohydrolase | H2O + dTDP ⇌ H+ + Pi + dTMP | extracellular | 3.6.1.5 | ENTPD1 | 15652174, 16752921, 17095758
HMR_4642 | dUMP + H2O → deoxyuridine + Pi | cytosol | 3.1.3.- | NT5C or NT5M | -
HMR_6623 | deoxyuridine + dGTP → dGDP + dUMP + H+ | cytosol | 2.7.1.21 | TK1 | 11812127